# Lysine biosynthesis - Citrobacter sp. XT1-2-2
KEGG pathway cix00300
Organism: Citrobacter sp. XT1-2-2 (Prokaryotes > Bacteria > Enterobacteria > Citrobacter)
Genes are placed on KEGG's reference pathway by orthology. The organism may not use every step.
Only part of this genome's gene assignments is listed here.
Class: Metabolism > Amino acid metabolism

## Lysine biosynthesis, succinyl-DAP pathway, aspartate => lysine (module M00016, complete in this genome)
Step 1: L-Aspartate => 4-Phospho-L-aspartate. ATP + L-Aspartate <=> ADP + 4-Phospho-L-aspartate (R00480, EC 2.7.2.4). Catalysed by aspartate kinase: lysC (M4I31_10355), lysC (M4I31_22150); bifunctional aspartokinase / homoserine dehydrogenase 1: thrA (M4I31_20160); bifunctional aspartokinase / homoserine dehydrogenase 2: metL (M4I31_22635).
Step 2: 4-Phospho-L-aspartate => L-Aspartate 4-semialdehyde. L-Aspartate 4-semialdehyde + Orthophosphate + NADP+ <=> 4-Phospho-L-aspartate + NADPH + H+ (R02291, EC 1.2.1.11). Catalysed by aspartate-semialdehyde dehydrogenase: asd (M4I31_01535).
Step 3: L-Aspartate 4-semialdehyde => (2S,4S)-4-Hydroxy-2,3,4,5-tetrahydrodipicolinate. L-Aspartate 4-semialdehyde + Pyruvate <=> (2S,4S)-4-Hydroxy-2,3,4,5-tetrahydrodipicolinate + H2O (R10147, EC 4.3.3.7). Catalysed by 4-hydroxy-tetrahydrodipicolinate synthase: dapA (M4I31_06745), M4I31_11005.
Step 4: (2S,4S)-4-Hydroxy-2,3,4,5-tetrahydrodipicolinate => 2,3,4,5-Tetrahydrodipicolinate. 2,3,4,5-Tetrahydrodipicolinate + NAD+ + H2O <=> (2S,4S)-4-Hydroxy-2,3,4,5-tetrahydrodipicolinate + NADH + H+ (R04198, EC 1.17.1.8). Catalysed by 4-hydroxy-tetrahydrodipicolinate reductase: dapB (M4I31_20005). Alternatively: 2,3,4,5-Tetrahydrodipicolinate + NADP+ + H2O <=> (2S,4S)-4-Hydroxy-2,3,4,5-tetrahydrodipicolinate + NADPH + H+ (R04199, EC 1.17.1.8). Catalysed by 4-hydroxy-tetrahydrodipicolinate reductase: dapB.
Step 5: 2,3,4,5-Tetrahydrodipicolinate => N-Succinyl-2-L-amino-6-oxoheptanedioate. Succinyl-CoA + 2,3,4,5-Tetrahydrodipicolinate + H2O <=> CoA + N-Succinyl-2-L-amino-6-oxoheptanedioate (R04365, EC 2.3.1.117). Catalysed by 2,3,4,5-tetrahydropyridine-2,6-dicarboxylate N-succinyltransferase: dapD (M4I31_19325).
Step 6: N-Succinyl-2-L-amino-6-oxoheptanedioate <=> N-Succinyl-LL-2,6-diaminoheptanedioate. N-Succinyl-LL-2,6-diaminoheptanedioate + 2-Oxoglutarate <=> N-Succinyl-2-L-amino-6-oxoheptanedioate + L-Glutamate (R04475, EC 2.6.1.17). Catalysed by acetylornithine/N-succinyldiaminopimelate aminotransferase: M4I31_01805.
Step 7: N-Succinyl-LL-2,6-diaminoheptanedioate => LL-2,6-Diaminoheptanedioate. N-Succinyl-LL-2,6-diaminoheptanedioate + H2O <=> Succinate + LL-2,6-Diaminoheptanedioate (R02734, EC 3.5.1.18). Catalysed by succinyl-diaminopimelate desuccinylase: dapE (M4I31_06780).
Step 8: LL-2,6-Diaminoheptanedioate <=> meso-2,6-Diaminoheptanedioate (R02735, EC 5.1.1.7). Catalysed by diaminopimelate epimerase: dapF (M4I31_23540).
Step 9: meso-2,6-Diaminoheptanedioate => L-Lysine. meso-2,6-Diaminoheptanedioate <=> L-Lysine + CO2 (R00451, EC 4.1.1.20). Catalysed by diaminopimelate decarboxylase: lysA (M4I31_04480).

## Further reactions
meso-2,6-Diaminoheptanedioate => UDP-N-acetylmuramoyl-L-alanyl-gamma-D-glutamyl-meso-2,6-diaminopimelate. ATP + UDP-N-acetylmuramoyl-L-alanyl-D-glutamate + meso-2,6-Diaminoheptanedioate <=> ADP + Orthophosphate + UDP-N-acetylmuramoyl-L-alanyl-gamma-D-glutamyl-meso-2,6-diaminopimelate (R02788, EC 6.3.2.13). Catalysed by UDP-N-acetylmuramoyl-L-alanyl-D-glutamate--2,6-diaminopimelate ligase: murE (M4I31_19735).
UDP-N-acetylmuramoyl-L-alanyl-gamma-D-glutamyl-meso-2,6-diaminopimelate => UDP-N-acetylmuramoyl-L-alanyl-D-glutamyl-6-carboxy-L-lysyl-D-alanyl-D-alanine. ATP + UDP-N-acetylmuramoyl-L-alanyl-gamma-D-glutamyl-meso-2,6-diaminopimelate + D-Alanyl-D-alanine <=> ADP + Orthophosphate + UDP-N-acetylmuramoyl-L-alanyl-D-glutamyl-6-carboxy-L-lysyl-D-alanyl-D-alanine (R04617, EC 6.3.2.10). Catalysed by UDP-N-acetylmuramoyl-tripeptide--D-alanyl-D-alanine ligase: murF (M4I31_19730).
L-Homoserine <=> L-Aspartate 4-semialdehyde. L-Homoserine + NAD+ <=> L-Aspartate 4-semialdehyde + NADH + H+ (R01773, EC 1.1.1.3). Catalysed by bifunctional aspartokinase / homoserine dehydrogenase 1: thrA; bifunctional aspartokinase / homoserine dehydrogenase 2: metL.
L-Homoserine <=> L-Aspartate 4-semialdehyde. L-Homoserine + NADP+ <=> L-Aspartate 4-semialdehyde + NADPH + H+ (R01775, EC 1.1.1.3). Catalysed by bifunctional aspartokinase / homoserine dehydrogenase 1: thrA; bifunctional aspartokinase / homoserine dehydrogenase 2: metL.

## Modules complete in this genome
Lysine biosynthesis, succinyl-DAP pathway, aspartate => lysine (M00016)
